adenosylcobalamin salvage from cobalamin in an organism or community that the file does not name
Subsystem of GCA_000018045.1 (dienerlab/2026_strain_course), a genome-scale metabolic model of an organism or community that the file does not name. It holds 5 reactions and 3 genes.

reaction | equation | compartment | EC | gene rule | PMID
ATP:cobinamide Cobeta-adenosyltransferase | ATP + Cobinamide <=> Triphosphate + Adenosyl cobinamide | cytosol | 2.5.1.17 | CP000822_1_1126 or CP000822_1_2004 or CP000822_1_656 | -
ATP:cob(I)yrinic acid-a,c-diamide Cobeta-adenosyltransferase | ATP + Cob(I)yrinate diamide <=> Triphosphate + Adenosyl cobyrinate diamide | cytosol | 2.5.1.17 | CP000822_1_1126 or CP000822_1_2004 or CP000822_1_656 | -
ATP:cob(I)alamin Co-beta-adenosyltransferase | ATP + Cbl <=> Triphosphate + Calomide | cytosol | 2.5.1.17 | CP000822_1_1126 or CP000822_1_2004 or CP000822_1_656 | -
cob(I)alamin adenosyltransferase | H2O + ATP + Cbl => PPi + Phosphate + H+ + Calomide | cytosol | 2.5.1.17 | CP000822_1_1126 or CP000822_1_2004 or CP000822_1_656 | -
cob(II)yrinic acid-a,c-diamide:FMN oxidoreductase | FMNH2 + 2 Cob(II)yrinate diamide <=> 3 H+ + FMN + 2 Cob(I)yrinate diamide | cytosol | 2.5.1.17 | CP000822_1_1126 or CP000822_1_2004 or CP000822_1_656 | -